Pyruvate metabolism in Escherichia coli O104 H4 str 11 4623
Subsystem of AGORA2 Escherichia coli O104 H4 str 11 4623, a genome-scale metabolic model of Escherichia coli O104 H4 str 11 4623, version 2.01. It holds 35 reactions and 71 genes.

1. L-Citramalyl-CoA hydro-lyase (3SCITMCOAHL)
   (3S)-citramalyl-CoA(5-) <-> Water + itaconyl-CoA(5-)  (cytosol)
   Genes: EUJG_RS09850

2. aldehyde dehydrogenase (aminoacetaldehyde, nad[c]) (AACGLYDH), EC 1.2.1.3
   Aminoacetaldehyde + Water + Nicotinamide adenine dinucleotide <-> Glycine + 2 proton + Nicotinamide adenine dinucleotide - reduced  (cytosol)
   Genes: WP_000183978.1 or WP_000115944.1 or WP_001075711.1 or WP_000153502.1

3. (R)-Acetoin racemase (ACTNR)
   (R)-Acetoin <-> (S)-Acetoin  (cytosol)
   Genes: WP_000816280.1 or EUJG_RS11810

4. 2-Oxogluterate synthase (AKGS), EC 1.2.4.2, 1.8.1.4, 2.3.1.61
   Carbon dioxide + Nicotinamide adenine dinucleotide - reduced + Succinyl-CoA -> 2-Oxoglutarate + Coenzyme A + Nicotinamide adenine dinucleotide  (cytosol)
   Genes: EUJG_RS02670 or EUJG_RS02665

5. alcohol dehydrogenase (glycerol) (ALCD19), EC 1.1.1.1
   D-Glyceraldehyde + proton + Nicotinamide adenine dinucleotide - reduced <-> Glycerol + Nicotinamide adenine dinucleotide  (cytosol)
   Genes: (EUJG_RS08915 or EUJG_RS23685 or WP_000737352.1 or EUJG_RS29245 or WP_000061766.1 or EUJG_RS04450 or WP_001386983.1 or EUJG_RS22410 or EUJG_RS10635 or EUJG_RS06765) or WP_001058807.1

6. Alcohol Dehydrogenase (L-Lactaldehyde) (ALCD22_L), EC 1.1.1.21, 1.1.1.6
   (S)-lactaldehyde + Nicotinamide adenine dinucleotide -> proton + methylglyoxal + Nicotinamide adenine dinucleotide - reduced  (cytosol)
   Genes: WP_001058807.1

7. Lactoylglutathione Lyase (LGTHL), EC 4.4.1.5
   Reduced glutathione + methylglyoxal -> (R)-S-lactoylglutathionate(1-)  (cytosol)
   Genes: EUJG_RS21300 or WP_001237796.1

8. Hydroxyacylglutathione Hydrolase (GLYOX), EC 3.1.2.6
   Water + (R)-S-lactoylglutathionate(1-) -> Reduced glutathione + proton + D-lactate  (cytosol)
   Genes: WP_001052751.1 or EUJG_RS05100

9. D-Lactate dehydrogenase irreversible (D_LACD), EC 1.1.2.4, 1.1.2.5
   2 Ferricytochrome c + D-lactate -> 2 Ferrocytochrome C + 2 proton + Pyruvate  (cytosol)
   Genes: EUJG_RS22855 or EUJG_RS18230 or WP_000097390.1

10. 2-aceto-2-hydroxybutanoate synthase (ACHBS), EC 2.2.1.6
   2-Oxobutanoate + proton + Pyruvate -> (S)-2-Aceto-2-hydroxybutanoate + Carbon dioxide  (cytosol)
   Genes: WP_000168480.1 or WP_001387298.1

11. 4-hydroxy-2-oxohexanoate pyruvate-lyase (propanal-forming) (HOHPL)
   Propanal + Pyruvate <-> 4-Hydroxy-2-oxohexanoate  (cytosol)
   Genes: WP_001013499.1 or EUJG_RS04320

12. D-Lactate Dehydrogenase (LDH_D), EC 1.1.1.28
   D-lactate + Nicotinamide adenine dinucleotide <-> proton + Nicotinamide adenine dinucleotide - reduced + Pyruvate  (cytosol)
   Genes: (EUJG_RS22855 or WP_000097390.1 or EUJG_RS18230) or (EUJG_RS18230 or WP_000097390.1 or EUJG_RS22855)

13. pyruvate formate lyase (PFL), EC 2.3.1.54
   Coenzyme A + Pyruvate -> Acetyl-CoA + Formate  (cytosol)
   Genes: (EUJG_RS01900 or EUJG_RS13050 or EUJG_RS08545) or (EUJG_RS01895 or EUJG_RS01505 or EUJG_RS08540)

14. acetaldehyde dehydrogenase (acetylating) (ACALD), EC 1.2.1.10
   Acetaldehyde + Coenzyme A + Nicotinamide adenine dinucleotide <-> Acetyl-CoA + proton + Nicotinamide adenine dinucleotide - reduced  (cytosol)
   Genes: WP_000044314.1 or EUJG_RS23685 or EUJG_RS16645

15. Acetyl-CoA:carbon-dioxide ligase (ADP-forming) (ACCOACL), EC 6.4.1.2
   Acetyl-CoA + Carboxybiotin-carboxyl-carrier protein -> Holocarboxylase (biotin covalent bound to Lys residue of apoC) + Malonyl-CoA  (cytosol)
   Genes: EUJG_RS17390 and EUJG_RS05230

16. Pyruvate-flavodoxin oxidoreductase (EC 1.2.7.-) (POR4), EC 1.2.7.1
   Acetyl-CoA + Carbon dioxide + Reduced ferredoxin <-> Coenzyme A + Oxidized ferredoxin + proton + Pyruvate  (cytosol)
   Genes: EUJG_RS22870

17. pyruvate oxidase (POX), EC 1.2.2.2
   Water + Pyruvate + Ubiquinone-8 -> Acetate + Carbon dioxide + Ubiquinol-8  (cytosol)
   Genes: EUJG_RS01660

18. acetate kinase (ACKr), EC 2.7.2.1
   Acetate + ATP <-> Acetyl phosphate + ADP  (cytosol)
   Genes: (EUJG_RS13045 or WP_000095707.1 or EUJG_RS17490) or EUJG_RS13045

19. acylphosphatase (2) (ACYP_2), EC 3.6.1.7
   Acetyl phosphate + Water -> Acetate + proton + hydrogenphosphate  (cytosol)
   Genes: EUJG_RS01170

20. Pyrophosphate:acetate phosphotransferase (PPIACPT)
   Acetate + Diphosphate -> Acetyl phosphate + hydrogenphosphate  (cytosol)
   Genes: WP_000855388.1 or WP_000661649.1 or EUJG_RS03525 or EUJG_RS04480

21. phosphotransacetylase (PTAr), EC 2.3.1.8
   Acetyl-CoA + hydrogenphosphate <-> Acetyl phosphate + Coenzyme A  (cytosol)
   Genes: WP_000086722.1 or EUJG_RS17485

22. pyruvate oxidase (PYROX), EC 1.2.3.3
   proton + O2 + hydrogenphosphate + Pyruvate -> Acetyl phosphate + Carbon dioxide + Hydrogen peroxide  (cytosol)
   Genes: WP_000815352.1

23. Formate-hydrogen lyase (FHL), EC 1.2.1.2, 1.12.1.2
   Formate + proton -> Carbon dioxide + Hydrogen  (cytosol)

24. D-lactate dehydrogenase (LDH_D2), EC 1.1.2.4
   D-lactate + Ubiquinone-8 -> Pyruvate + Ubiquinol-8  (cytosol)
   Genes: EUJG_RS18230 or WP_000097390.1 or EUJG_RS22855

25. Lactaldehyde Dehydrogenase (LCADi), EC 1.2.1.22
   Water + (S)-lactaldehyde + Nicotinamide adenine dinucleotide -> 2 proton + L-lactate + Nicotinamide adenine dinucleotide - reduced  (cytosol)
   Genes: EUJG_RS10640 or EUJG_RS22705

26. S lactate acetaldehyde lyase formate forming (LACL)
   L-lactate -> Acetaldehyde + Formate  (cytosol)
   Genes: EUJG_RS06200

27. L-Lactate dehydrogenase, irreversible (L_LACD)
   2 Ferricytochrome c + L-lactate -> 2 Ferrocytochrome C + 2 proton + Pyruvate  (cytosol)
   Genes: EUJG_RS10530

28. L-Lactate dehydrogenase (ubiquinone) (L_LACD2), EC 1.1.2.3
   L-lactate + Ubiquinone-8 -> Pyruvate + Ubiquinol-8  (cytosol)
   Genes: EUJG_RS10530

29. L-Lactate dehydrogenase (menaquinone) (L_LACD3), EC 1.1.2.3
   L-lactate + Menaquinone 8 -> Menaquinol 8 + Pyruvate  (cytosol)
   Genes: EUJG_RS10530

30. Lactaldehyde reductase (glycolaldehyde) (LCAR2)
   glycolaldehyde + proton + Nicotinamide adenine dinucleotide - reduced <-> 1,2-Ethanediol + Nicotinamide adenine dinucleotide  (cytosol)
   Genes: EUJG_RS15025 or WP_000013588.1

31. Malic Enzyme (NADP) (ME2), EC 1.1.1.40
   L-malate + Nicotinamide adenine dinucleotide phosphate -> Carbon dioxide + Nicotinamide adenine dinucleotide phosphate - reduced + Pyruvate  (cytosol)
   Genes: WP_000342642.1 or EUJG_RS16605

32. Dihydroxyacetone phosphotransferase (DHAPT), EC 2.7.1.121
   glycerone + Phosphoenolpyruvate -> Dihydroxyacetone phosphate + Pyruvate  (cytosol)
   Genes: EUJG_RS23895 or EUJG_RS23895 or EUJG_RS23895 or EUJG_RS23890 or EUJG_RS23895 or EUJG_RS23885

33. Methylglyoxal Synthase (MGSA), EC 4.2.3.3
   Dihydroxyacetone phosphate -> methylglyoxal + hydrogenphosphate  (cytosol)
   Genes: WP_001386685.1 or EUJG_RS01195

34. phosphoenolpyruvate carboxylase (PPC), EC 4.1.1.31
   Carbon dioxide + Water + Phosphoenolpyruvate -> proton + Oxaloacetate + hydrogenphosphate  (cytosol)
   Genes: WP_001005579.1 or EUJG_RS08520

35. Pyrophosphate:oxaloacetate carboxy-lyase (transphosphorylating) (PPIOAACL)
   Oxaloacetate + Diphosphate -> Carbon dioxide + Phosphoenolpyruvate + hydrogenphosphate  (cytosol)
   Genes: EUJG_RS14410 or WP_000122080.1

Genes: EUJG_RS09850, WP_000183978.1, WP_000115944.1, WP_001075711.1, WP_000153502.1, WP_000044314.1, EUJG_RS23685, EUJG_RS16645, EUJG_RS17390, EUJG_RS05230, WP_000168480.1, WP_001387298.1, EUJG_RS13045, WP_000095707.1, EUJG_RS17490, WP_000816280.1, EUJG_RS11810, EUJG_RS01170, EUJG_RS02670, EUJG_RS02665, EUJG_RS08915, WP_000737352.1, EUJG_RS29245, WP_000061766.1, EUJG_RS04450, WP_001386983.1, EUJG_RS22410, EUJG_RS10635, EUJG_RS06765, WP_001058807.1, EUJG_RS23895, EUJG_RS23890, EUJG_RS23885, EUJG_RS22855, EUJG_RS18230, WP_000097390.1, WP_001052751.1, EUJG_RS05100, WP_001013499.1, EUJG_RS04320, EUJG_RS06200, EUJG_RS10640, EUJG_RS22705, EUJG_RS15025, WP_000013588.1, EUJG_RS21300, WP_001237796.1, EUJG_RS10530, WP_000342642.1, EUJG_RS16605, WP_001386685.1, EUJG_RS01195, EUJG_RS01900, EUJG_RS13050, EUJG_RS08545, EUJG_RS01895, EUJG_RS01505, EUJG_RS08540, EUJG_RS22870, EUJG_RS01660, WP_001005579.1, EUJG_RS08520, WP_000855388.1, WP_000661649.1, EUJG_RS03525, EUJG_RS04480, EUJG_RS14410, WP_000122080.1, WP_000086722.1, EUJG_RS17485, WP_000815352.1